Cardiolipin Biosynthesis CL(20:4(5Z,8Z,11Z,14Z)/20:4(5Z,8Z,11Z,14Z)/18:1(11Z)/18:1(11Z)) (SMP0079898, PW080914)

Organism: Bos taurus
Category: Metabolic

Summary
Cardiolipin (CL) is an important component of the inner mitochondrial membrane where it constitutes about 20% of the total lipid composition. It is essential for the optimal function of numerous enzymes that are involved in mitochondrial energy metabolism. (Wikipedia) Cardiolipin biosynthesis occurs mainly in the mitochondria, but there also exists an alternative synthesis route for CDP-diacylglycerol that takes place in the endoplasmic reticulum. This second route may supplement this pathway. All membrane-localized enzymes are coloured dark green in the image. First, dihydroxyacetone phosphate (or glycerone phosphate) from glycolysis is used by the cytosolic enzyme glycerol-3-phosphate dehydrogenase [NAD(+)] to synthesize sn-glycerol 3-phosphate. Second, the mitochondrial outer membrane enzyme glycerol-3-phosphate acyltransferase esterifies an acyl-group to the sn-1 position of sn-glycerol 3-phosphate to form 1-acyl-sn-glycerol 3-phosphate (lysophosphatidic acid or LPA). Third, the enzyme 1-acyl-sn-glycerol-3-phosphate acyltransferase converts LPA into phosphatidic acid (PA or 1,2-diacyl-sn-glycerol 3-phosphate) by esterifying an acyl-group to the sn-2 position of the glycerol backbone. PA is then transferred to the inner mitochondrial membrane to continue cardiolipin synthesis. Fourth, magnesium-dependent phosphatidate cytidylyltransferase catalyzes the conversion of PA into CDP-diacylglycerol. Fifth, CDP-diacylglycerol--glycerol-3-phosphate 3-phosphatidyltransferase synthesizes phosphatidylglycerophosphate (PGP). Sixth, phosphatidylglycerophosphatase and protein-tyrosine phosphatase dephosphorylates PGP to form phosphatidylglycerol (PG). Last, cardiolipin synthase catalyzes the synthesis of cardiolipin by transferring a phosphatidyl group from a second CDP-diacylglycerol to PG. It requires a divalent metal cation cofactor.

Proteins
Glycerol-3-phosphate dehydrogenase [NAD(+)], cytoplasmic (GPD1, Q5EA88); Phosphatidate cytidylyltransferase 2 (CDS2, A0JNC1); Dihydroxyacetone phosphate acyltransferase (GNPAT, A4IF87); CDP-diacylglycerol--glycerol-3-phosphate 3-phosphatidyltransferase, mitochondrial (PGS1, Q2KJ28); CRLS1 protein (CRLS1, A5PJS7); Protein tyrosine phosphatase, mitochondrial 1 (PTPMT1, Q2NKZ7); 1-acyl-sn-glycerol-3-phosphate acyltransferase delta (AGPAT4, Q5E9R2)

Metabolites
Arachidonyl-CoA; CDP-DG(18:1(11Z)/18:1(11Z)); CDP-DG(20:4(5Z,8Z,11Z,14Z)/20:4(5Z,8Z,11Z,14Z)); CL(20:4(5Z,8Z,11Z,14Z)/20:4(5Z,8Z,11Z,14Z)/18:1(11Z)/18:1(11Z)); Coenzyme A; Cytidine monophosphate; Cytidine triphosphate; Dihydroxyacetone phosphate; Glycerol 3-phosphate; Hydrogen Ion; LPA(20:4(5Z,8Z,11Z,14Z)/0:0); NAD; NADH; PA(20:4(5Z,8Z,11Z,14Z)/20:4(5Z,8Z,11Z,14Z)); PG(20:4(5Z,8Z,11Z,14Z)/20:4(5Z,8Z,11Z,14Z)); PGP(20:4(5Z,8Z,11Z,14Z)/20:4(5Z,8Z,11Z,14Z)); Phosphate; Pyrophosphate; Water

Reactions
1. NADH + Dihydroxyacetone phosphate + Hydrogen Ion => NAD + Glycerol 3-phosphate; catalyst: Glycerol-3-phosphate dehydrogenase [NAD(+)], cytoplasmic (GPD1)
2. Arachidonyl-CoA + Glycerol 3-phosphate => Coenzyme A + LPA(20:4(5Z,8Z,11Z,14Z)/0:0); catalyst: Dihydroxyacetone phosphate acyltransferase (GNPAT)
3. LPA(20:4(5Z,8Z,11Z,14Z)/0:0) + Arachidonyl-CoA => Coenzyme A + PA(20:4(5Z,8Z,11Z,14Z)/20:4(5Z,8Z,11Z,14Z)); catalyst: 1-acyl-sn-glycerol-3-phosphate acyltransferase delta (AGPAT4)
4. Transport: PA(20:4(5Z,8Z,11Z,14Z)/20:4(5Z,8Z,11Z,14Z)) [Mitochondrial Outer Membrane] => PA(20:4(5Z,8Z,11Z,14Z)/20:4(5Z,8Z,11Z,14Z)) [Mitochondrial Inner Membrane]
5. Cytidine triphosphate + PA(20:4(5Z,8Z,11Z,14Z)/20:4(5Z,8Z,11Z,14Z)) => Pyrophosphate + CDP-DG(20:4(5Z,8Z,11Z,14Z)/20:4(5Z,8Z,11Z,14Z)); catalyst: Phosphatidate cytidylyltransferase 2 (CDS2); EC 2.7.7.41
6. CDP-DG(20:4(5Z,8Z,11Z,14Z)/20:4(5Z,8Z,11Z,14Z)) + Glycerol 3-phosphate => Cytidine monophosphate + PGP(20:4(5Z,8Z,11Z,14Z)/20:4(5Z,8Z,11Z,14Z)); catalyst: CDP-diacylglycerol--glycerol-3-phosphate 3-phosphatidyltransferase, mitochondrial (PGS1); EC 2.7.8.5
7. Water + PGP(20:4(5Z,8Z,11Z,14Z)/20:4(5Z,8Z,11Z,14Z)) => Phosphate + PG(20:4(5Z,8Z,11Z,14Z)/20:4(5Z,8Z,11Z,14Z)); catalyst: Protein tyrosine phosphatase, mitochondrial 1 (PTPMT1)
8. CDP-DG(18:1(11Z)/18:1(11Z)) + PG(20:4(5Z,8Z,11Z,14Z)/20:4(5Z,8Z,11Z,14Z)) => Cytidine monophosphate + CL(20:4(5Z,8Z,11Z,14Z)/20:4(5Z,8Z,11Z,14Z)/18:1(11Z)/18:1(11Z)); catalyst: CRLS1 protein (CRLS1)

Linked pathways
Glycolysis via Dihydroxyacetone phosphate